Ruminococcus flavefaciens_17 (mohammadrezazargar/cowmunity1.0): D-Glutamine and D-glutamate metabolism
Organism: Ruminococcus flavefaciens 17
3 reactions and 3 genes.
The model file names no subsystems; reactions are grouped by the subsystem or pathway that their identifiers have in BiGG, VMH, KEGG or MetaCyc, so a group may be only a fragment of its pathway.

reaction | equation | compartment | EC | gene rule | PMID
glutamate racemase | L-Glutamate ⇌ D-Glutamate | cytosol_0 | 5.1.1.3 | fig|1030842.4.peg.602 | -
UDP-N-acetylmuramoyl-L-alanine:D-glutamate ligase(ADP-forming) | ATP + D-Glutamate + UDP-N-acetylmuramoyl-L-alanine → ADP + Phosphate + H+ + UDP-N-acetylmuramoyl-L-alanyl-D-glutamate | cytosol_0 | 6.3.2.9 | fig|1030842.4.peg.315 | -
UDP-N-acetylmuramate:L-alanine ligase (ADP-forming) | ATP + L-Alanine + UDP-MurNAc → ADP + Phosphate + H+ + UDP-N-acetylmuramoyl-L-alanine | cytosol_0 | 6.3.2.8 | fig|1030842.4.peg.334 | -